One subsystem of Path2Models BMID000000141931, a genome-scale metabolic model of Gallionella capsiferriformans (strain ES-2): 1 reaction.
The model assigns no subsystems; reactions are grouped by the KEGG pathway of their KEGG reaction, so a group may be only a fragment of its pathway. Arrows are two-way because the pipeline did not curate directions.

reaction | equation | compartment | EC | gene rule | PMID
Protocatechuate:oxygen 3,4-oxidoreductase (decyclizing) | 2 H(+) + 3-carboxy-cis,cis-muconate(3-) <=> 3,4-dihydroxybenzoate + dioxygen | intracellular | 1.13.11.3 | - | -

Subsystem: Polycyclic aromatic hydrocarbon degradation